One subsystem of AGORA2 Salmonella enterica subsp enterica serovar Gallinarum str 9184, a genome-scale metabolic model of Salmonella enterica subsp enterica serovar Gallinarum str 9184, version 2.01: 23 reactions and 19 genes.

- 2-Octaprenyl-3-methyl-6-methoxy-1,4-benzoquinone + NADPH + O2 -> H2O + NADP+ + 2-Octaprenyl-3-methyl-5-hydroxy-6-methoxy-1,4-benzoquinone in the cytosol. oxidoreductase (EC 1.14.13.-), encoded by 685040.3.2863_16.peg or 685040.3.4041_16.peg. MetaNetX MNXR60025.
- S-Adenosyl-L-methionine + 2-Octaprenyl-3-methyl-5-hydroxy-6-methoxy-1,4-benzoquinone <-> S-Adenosyl-L-homocysteine + Ubiquinone-8 in the cytosol. 3-demethylubiquinone-9 3-o-methyltransferase (EC 2.1.1.64), encoded by 685040.3.245_11.peg or 685040.3.245_11.peg or 685040.3.890_11.peg or 685040.3.890_11.peg. MetaNetX MNXR85363.
- 2-Demethylmenaquinone 8 + S-Adenosyl-L-methionine <-> S-Adenosyl-L-homocysteine + H+ + Menaquinone 8 in the cytosol. S-adenosylmethione:2-demthylmenaquinone methyltransferase (menaquinone 8), encoded by 685040.3.2035.peg. MetaNetX MNXR68360.
- 2-Demethylmenaquinol 8 + S-Adenosyl-L-methionine -> S-Adenosyl-L-homocysteine + H+ + Menaquinol 8 in the cytosol. S-adenosylmethione:2-demthylmenaquinole methyltransferase (menaquinone 8) (EC 2.1.1.163), no gene assigned. MetaNetX MNXR710.
- chorismate -> 4-hydroxybenzoate + Pyruvate in the cytosol. Chorismate pyruvate lyase (EC 4.1.3.40), encoded by 685040.3.2504_1.peg. MetaNetX MNXR1161.
- 4-hydroxybenzoate + all-trans-Octaprenyl diphosphate -> 3-Octaprenyl-4-hydroxybenzoate + Diphosphate in the cytosol. Hydroxybenzoate octaprenyltransferase (EC 2.5.1.39), encoded by 685040.3.2505_4.peg. MetaNetX MNXR55621.
- 3-Octaprenyl-4-hydroxybenzoate + H+ -> 2-Octaprenylphenol + CO2 in the cytosol. Octaprenyl-hydroxybenzoate decarboxylase (EC 4.1.1.-), encoded by 685040.3.2043_6.peg. MetaNetX MNXR3978.
- 2-Octaprenylphenol + 2 ATP + 3 H2O + NAD+ -> 2-Octaprenyl-6-hydroxyphenol + 2 ADP + 3 H+ + NADH + 2 phosphate in the cytosol. 2-Octaprenylphenol hydroxylase (anaerobic), no gene assigned. MetaNetX MNXR3981.
- 2-Octaprenyl-6-hydroxyphenol + S-Adenosyl-L-methionine -> 2-Octaprenyl-6-methoxyphenol + S-Adenosyl-L-homocysteine + H+ in the cytosol. 2-octaprenyl-6-hydroxyphenol methylase (EC 2.1.1.222, 2.1.1.64), encoded by 685040.3.245_11.peg or 685040.3.245_11.peg or 685040.3.890_11.peg or 685040.3.890_11.peg. MetaNetX MNXR3953.
- 2-Octaprenyl-6-methoxyphenol + O2 -> 2-Octaprenyl-6-methoxy-1,4-benzoquinone + H2O in the cytosol. 2-octaprenyl-6-methoxyphenol hydroxylase (EC 1.14.13.-), encoded by 685040.3.3798.peg. MetaNetX MNXR80794.
- 2-Octaprenyl-6-methoxyphenol + 2 ATP + 3 H2O + NAD+ -> 2-Octaprenyl-6-methoxy-1,4-benzoquinol + 2 ADP + 3 H+ + NADH + 2 phosphate in the cytosol. 2-octaprenyl-6-methoxyphenol hydroxylase (anaerobic) (EC 1.14.13.-), no gene assigned.
- 2-Octaprenyl-6-methoxy-1,4-benzoquinol + S-Adenosyl-L-methionine -> 2-Octaprenyl-3-methyl-6-methoxy- 1,4-benzoquinol + S-Adenosyl-L-homocysteine + H+ in the cytosol. 2-Octaprenyl-6-methoxy-benzoquinol methylase (EC 2.1.1.201), no gene assigned. MetaNetX MNXR69584.
- 2-Octaprenyl-3-methyl-6-methoxy- 1,4-benzoquinol + 2 ATP + 3 H2O + NAD+ -> 2-Octaprenyl-3-methyl-5-hydroxy-6-methoxy-1,4-benzoquinol + 2 ADP + 3 H+ + NADH + 2 phosphate in the cytosol. 2-Octaprenyl-3-methyl-6-methoxy-1,4-benzoquinol hydroxylase (anaerobic) (EC 1.14.13.-), no gene assigned. MetaNetX MNXR69587.
- 2-Octaprenyl-3-methyl-5-hydroxy-6-methoxy-1,4-benzoquinol + S-Adenosyl-L-methionine -> S-Adenosyl-L-homocysteine + H+ + Ubiquinol-8 in the cytosol. 3-Dimethylubiquinonol 3-methyltransferase (EC 2.1.1.64), no gene assigned. MetaNetX MNXR1632.
- chorismate <-> Isochorismate in the cytosol. isochorismate synthase (EC 5.4.99.6), encoded by 685040.3.854.peg. MetaNetX MNXR3070.
- 2-Oxoglutarate + H+ + Isochorismate -> 2-Succinyl-5-enolpyruvyl-6-hydroxy-3-cyclohexene-1-carboxylate + CO2 in the cytosol. 2-succinyl-5-enolpyruvyl-6-hydroxy-3-cyclohexene-1-carboxylic-acid synthase (EC 2.2.1.9), encoded by 685040.3.855.peg. MetaNetX MNXR57284.
- 2-Succinyl-5-enolpyruvyl-6-hydroxy-3-cyclohexene-1-carboxylate -> 2-Succinyl-6-hydroxy-2,4-cyclohexadiene-1-carboxylate + Pyruvate in the cytosol. 2-succinyl-6-hydroxy-2,4-cyclohexadiene-1-carboxylate synthase (EC 4.2.99.20), encoded by 685040.3.856.peg. MetaNetX MNXR57288.
- 2-Succinyl-6-hydroxy-2,4-cyclohexadiene-1-carboxylate -> H2O + o-Succinylbenzoate in the cytosol. O-succinylbenzoate-CoA synthase (EC 4.2.1.-), encoded by 685040.3.858.peg. MetaNetX MNXR4945.
- ATP + CoA + o-Succinylbenzoate -> AMP + Diphosphate + O-Succinylbenzoyl-CoA in the cytosol. o-succinylbenzoate-CoA ligase (EC 6.2.1.26), encoded by 685040.3.859.peg. MetaNetX MNXR4944.
- H+ + O-Succinylbenzoyl-CoA -> 1,4-Dihydroxy-2-naphthoyl-CoA + H2O in the cytosol. 1,4-dihydroxy-2-naphthoyl-CoA synthase, encoded by SEEG9184_RS08900 or SEEG9184_RS05215.
- 1,4-Dihydroxy-2-naphthoyl-CoA + H2O -> CoA + 1,4-Dihydroxy-2-naphthoate + H+ in the cytosol. 1,4-dihydroxy-2-naphthoyl-CoA hydrolase, encoded by 685040.3.3725.peg.
- 1,4-Dihydroxy-2-naphthoate + all-trans-Octaprenyl diphosphate -> 2-Demethylmenaquinone 8 + CO2 + H+ + Diphosphate in the cytosol. 1,4-dihydroxy-2-naphthoate octaprenyltransferase, encoded by 685040.3.4342.peg.
- O-Succinylbenzoyl-CoA -> CoA + 1,4-Dihydroxy-2-naphthoate in the cytosol. naphthoate synthase (EC 4.1.3.36), encoded by 685040.3.857.peg. MetaNetX MNXR3857.

Subsystem: Ubiquinone and other terpenoid-quinone biosynthesis